Reactions with no subsystem in Sphingobium indicum UT26S (part 1 of 2)
Subsystem of KBase model GCF_000091125.1, a genome-scale metabolic model of Sphingobium indicum UT26S. It holds 201 reactions and 233 genes.

1. FACOAL160(ISO), EC 6.2.1.3
   ATP + CoA + fa6 => PPi + AMP + fa6coa  (cytosol)
   Genes: SJA_RS01810 and SJA_RS18600 and SJA_RS01590 and SJA_RS18670 and SJA_RS15740 and SJA_RS06620 and SJA_RS18445 and SJA_RS05890 and SJA_RS16845 and SJA_RS08845 and SJA_RS19400 and SJA_RS07070 and SJA_RS00725

2. isohexadecanoyl-1-acylglycerol-3-phosphate O-acyltransferase, EC 2.3.1.51
   fa6coa + 1-isohexadecanoyl-sn-glycerol 3-phosphate => CoA + H+ + 1,2-diisohexadecanoyl-sn-glycerol 3-phosphate  (cytosol)
   Genes: SJA_RS09715 and SJA_RS10790 and SJA_RS00605

3. isohexadecanoyl-phosphatidate cytidylyltransferase, EC 2.7.7.41
   CTP + 1,2-diisohexadecanoyl-sn-glycerol 3-phosphate <=> PPi + H+ + CDP-1,2-diisohexadecanoylglycerol  (cytosol)
   Genes: SJA_RS11440 and SJA_RS15180

4. isohexadecanoyl-CDPdiacylglycerol-serine O-phosphatidyltransferase, EC 2.7.8.8
   L-Serine + CDP-1,2-diisohexadecanoylglycerol => CMP + 2 H+ + Diisohexadecanoylphosphatidylserine  (cytosol)
   Genes: SJA_RS11475

5. isohexadecanoyl-phosphatidylserine decarboxylase, EC 4.1.1.65
   2 H+ + Diisohexadecanoylphosphatidylserine <=> CO2 + Diisohexadecanoylphosphatidylethanolamine  (cytosol)
   Genes: SJA_RS11480

6. isohexadecanoyl-CDPdiacylglycerol:sn-glycerol-3-phosphate 3-phosphatidyltransferase, EC 2.7.8.5
   Glycerol-3-phosphate + CDP-1,2-diisohexadecanoylglycerol <=> CMP + Diisohexadecanoylphosphatidylglycerophosphate  (cytosol)
   Genes: pgsA [SJA_RS10785]

7. isohexadecanoyl-glycerol-3-phosphate O-acyltransferase, EC 2.3.1.15
   Glycerol-3-phosphate + fa6coa => CoA + 1-isohexadecanoyl-sn-glycerol 3-phosphate  (cytosol)
   Genes: plsX [SJA_RS15280] and plsY [SJA_RS08155]

8. 14-methyl-pentadecanoyl-ACP:[acyl-carrier-protein] transferase, EC 2.3.1.0
   CoA + 2 H+ + 14-methyl-pentadecanoyl-ACP <=> fa6coa + ACP  (cytosol)
   Genes: fabD [SJA_RS07570]

9. [Acyl-carrier-protein] acetyltransferase
   CoA + Myristoyl-ACP <=> Myristoyl-CoA + ACP  (cytosol)
   Genes: fabD [SJA_RS07570]

10. myristoyl-glycerol-3-phosphate O-acyltransferase, EC 2.3.1.15
   Glycerol-3-phosphate + Myristoyl-CoA => CoA + 1-tetradecanoyl-sn-glycerol 3-phosphate  (cytosol)
   Genes: plsY [SJA_RS08155] and plsX [SJA_RS15280]

11. myristoyl-1-acylglycerol-3-phosphate O-acyltransferase, EC 2.3.1.51
   H+ + Myristoyl-CoA + 1-tetradecanoyl-sn-glycerol 3-phosphate => CoA + 1,2-ditetradecanoyl-sn-glycerol 3-phosphate  (cytosol)
   Genes: SJA_RS00605 and SJA_RS09715 and SJA_RS10790

12. stearyl-ACP:[acyl-carrier-protein] transferase, EC 2.3.1.3
   CoA + H+ + Octodecanoyl-ACP <=> strcoa + ACP  (cytosol)
   Genes: fabD [SJA_RS07570]

13. stearoyl-1-acylglycerol-3-phosphate O-acyltransferase, EC 2.3.1.51
   H+ + strcoa + 1-octadecanoyl-sn-glycerol 3-phosphate => CoA + 1,2-dioctadecanoyl-sn-glycerol 3-phosphate  (cytosol)
   Genes: SJA_RS09715 and SJA_RS10790 and SJA_RS00605

14. 13-methyl-tetra-decanoyl-ACP:[acyl-carrier-protein] transferase, EC 2.3.1.0
   CoA + 2 H+ + 13-methyl-tetra-decanoyl-ACP <=> fa3coa + ACP  (cytosol)
   Genes: fabD [SJA_RS07570]

15. isopentadecanoyl-glycerol-3-phosphate O-acyltransferase, EC 2.3.1.15
   Glycerol-3-phosphate + fa3coa => CoA + 1-isopentadecanoyl-sn-glycerol 3-phosphate  (cytosol)
   Genes: plsX [SJA_RS15280] and plsY [SJA_RS08155]

16. isopentadecanoyl-1-acylglycerol-3-phosphate O-acyltransferase, EC 2.3.1.51
   fa3coa + 1-isopentadecanoyl-sn-glycerol 3-phosphate => CoA + H+ + 1,2-diisopentadecanoyl-sn-glycerol 3-phosphate  (cytosol)
   Genes: SJA_RS00605 and SJA_RS09715 and SJA_RS10790

17. isopentadecanoyl-phosphatidate cytidylyltransferase, EC 2.7.7.41
   CTP + 1,2-diisopentadecanoyl-sn-glycerol 3-phosphate <=> PPi + H+ + CDP-1,2-diisopentadecanoylglycerol  (cytosol)
   Genes: SJA_RS11440 and SJA_RS15180

18. isopentadecanoyl-CDPdiacylglycerol:sn-glycerol-3-phosphate 3-phosphatidyltransferase, EC 2.7.8.5
   Glycerol-3-phosphate + CDP-1,2-diisopentadecanoylglycerol <=> CMP + Diisopentadecanoylphosphatidylglycerophosphate  (cytosol)
   Genes: pgsA [SJA_RS10785]

19. isopentadecanoyl-CDPdiacylglycerol-serine O-phosphatidyltransferase, EC 2.7.8.8
   L-Serine + CDP-1,2-diisopentadecanoylglycerol => CMP + 2 H+ + Diisopentadecanoylphosphatidylserine  (cytosol)
   Genes: SJA_RS11475

20. isopentadecanoyl-phosphatidylserine decarboxylase, EC 4.1.1.65
   2 H+ + Diisopentadecanoylphosphatidylserine <=> CO2 + Diisopentadecanoylphosphatidylethanolamine  (cytosol)
   Genes: SJA_RS11480

21. 2-methylbutanoyl-CoA:[acyl-carrier-protein] transferase, EC 2.3.1.0
   2-Methylbutyryl-CoA + ACP <=> CoA + H+ + 2-methylbutyryl-ACP  (cytosol)
   Genes: fabD [SJA_RS07570]

22. 4-methyl-3-oxo-hexanoyl-ACP:malonyl-[acyl-carrier-protein] C-acyltransferase (decarboxylating), EC 2.3.1.0
   Malonyl-acyl-carrierprotein- + 2-methylbutyryl-ACP => CO2 + ACP + 4-methyl-3-oxo-hexanoyl-ACP  (cytosol)
   Genes: fabF [SJA_RS07590] and SJA_RS15285

23. 2-methylpropionyl-CoA:[acyl-carrier-protein] transferase, EC 2.3.1.0
   Isobutyryl-CoA + ACP <=> CoA + H+ + isobutyryl-ACP  (cytosol)
   Genes: fabD [SJA_RS07570]

24. 2-methylpropionyl-ACP:malonyl-[acyl-carrier-protein] C-acyltransferase (decarboxylating), EC 2.3.1.0
   Malonyl-acyl-carrierprotein- + isobutyryl-ACP => CO2 + ACP + 4-methyl-3-oxo-pentanoyl-ACP  (cytosol)
   Genes: fabF [SJA_RS07590] and SJA_RS15285

25. 14-methyl-hexa-decanoyl-ACP:[acyl-carrier-protein] transferase, EC 2.3.1.0
   CoA + 2 H+ + 14-methyl-hexa-decanoyl-ACP <=> fa12coa + ACP  (cytosol)
   Genes: fabD [SJA_RS07570]

26. anteisoheptadecanoyl-1-acylglycerol-3-phosphate O-acyltransferase, EC 2.3.1.51
   fa12coa + 1-anteisoheptadecanoyl-sn-glycerol 3-phosphate => CoA + H+ + 1,2-dianteisoheptadecanoyl-sn-glycerol 3-phosphate  (cytosol)
   Genes: SJA_RS00605 and SJA_RS09715 and SJA_RS10790

27. anteisoheptadecanoyl-phosphatidate cytidylyltransferase, EC 2.7.7.41
   CTP + 1,2-dianteisoheptadecanoyl-sn-glycerol 3-phosphate <=> PPi + H+ + CDP-1,2-dianteisoheptadecanoylglycerol  (cytosol)
   Genes: SJA_RS11440 and SJA_RS15180

28. anteisoheptadecanoyl-CDPdiacylglycerol-serine O-phosphatidyltransferase, EC 2.7.8.8
   L-Serine + CDP-1,2-dianteisoheptadecanoylglycerol => CMP + 2 H+ + Dianteisoheptadecanoylphosphatidylserine  (cytosol)
   Genes: SJA_RS11475

29. anteisoheptadecanoyl-phosphatidylserine decarboxylase, EC 4.1.1.65
   2 H+ + Dianteisoheptadecanoylphosphatidylserine <=> CO2 + Dianteisoheptadecanoylphosphatidylethanolamine  (cytosol)
   Genes: SJA_RS11480

30. GramNegativeBiomass auto biomass
   35.5403 H2O + 40.1102 ATP + 0.00309647 NAD + 0.00309647 NADP + 0.00309647 CoA + 0.00309647 FAD + 0.00309647 Pyridoxal phosphate + 0.00309647 S-Adenosyl-L-methionine + 0.219088 L-Glutamate + 0.00309647 Heme + 0.00309647 Mn2+ + 0.50987 Glycine + 0.00309647 Zn2+ + 0.427934 L-Alanine + 0.135407 GTP + 0.285438 L-Lysine + 0.200831 L-Aspartate + 0.00309647 GSH + 0.00309647 Sulfate + 0.246697 L-Arginine + 0.0841036 CTP + 0.219088 L-Glutamine + 0.179456 L-Serine + 0.00309647 TPP + 0.00309647 Cu2+ + 0.127801 L-Methionine + 0.0908319 UTP + 0.00309647 Ca2+ + 0.0472019 L-Tryptophan + 0.154519 L-Phenylalanine + 0.120677 L-Tyrosine + 0.0761465 L-Cysteine + 0.00309647 Tetrahydrofolate + 0.00309647 Cl- + 0.375389 L-Leucine + 0.0112768 dATP + 0.00309647 Putrescine + 0.0792636 L-Histidine + 0.184355 L-Proline + 0.200831 L-Asparagine + 0.00309647 Co2+ + 0.352233 L-Valine + 0.211073 L-Threonine + 0.00309647 Calomide + 0.00309647 10-Formyltetrahydrofolate + 0.00309647 K+ + 0.00309647 Riboflavin + 0.0207596 dGTP + 0.00309647 Mg + 0.00309647 Spermidine + 0.241799 L-Isoleucine + 0.00309647 5-Methyltetrahydrofolate + 0.0207596 dCTP + 0.0112768 TTP + 0.00309647 Siroheme + 0.0250106 Bactoprenyl diphosphate + 0.00309647 Fe2+ + 0.00309647 fe3 + 0.00309647 ACP + 0.00309647 2-Demethylmenaquinone 8 + 0.0250106 core oligosaccharide lipid A + 0.00309647 Menaquinone 8 + 0.010648 phosphatidylethanolamine dioctadecanoyl + 0.010648 Phosphatidylglycerol dioctadecanoyl + 0.00309647 Ubiquinone-8 + 0.0250106 Peptidoglycan polymer (n subunits) + 0.010648 Diisoheptadecanoylphosphatidylethanolamine + 0.010648 Dianteisoheptadecanoylphosphatidylethanolamine + 0.010648 Diisoheptadecanoylphosphatidylglycerol + 0.010648 Dianteisoheptadecanoylphosphatidylglycerol + 0.010648 Stearoylcardiolipin (B. subtilis) + 0.010648 Isoheptadecanoylcardiolipin (B. subtilis) + 0.010648 Anteisoheptadecanoylcardiolipin (B. subtilis) + Protein biosynthesis + DNA replication + RNA transcription => 40 ADP + 39.9969 Phosphate + 0.484591 PPi + 40 H+ + 0.00309647 Dimethylbenzimidazole + 0.00309647 Cobinamide + Biomass + 0.00309647 apo-ACP + 0.0250106 Peptidoglycan polymer (n-1 subunits)  (cytosol)

31. Peptidoglycan subunit synthesis
   Undecaprenyl-diphospho-N-acetylmuramoyl--N-acetylglucosamine-L-ala-D-glu-meso-2-6-diaminopimeloyl-D-ala-D-ala + Peptidoglycan polymer (n-1 subunits) <=> Bactoprenyl diphosphate + Peptidoglycan polymer (n subunits)  (cytosol)
   Genes: SJA_RS03640 and SJA_RS00190 and SJA_RS10800

32. anteisoheptadecanoyl-CDPdiacylglycerol:sn-glycerol-3-phosphate 3-phosphatidyltransferase, EC 2.7.8.5
   Glycerol-3-phosphate + CDP-1,2-dianteisoheptadecanoylglycerol <=> CMP + Dianteisoheptadecanoylphosphatidylglycerophosphate  (cytosol)
   Genes: pgsA [SJA_RS10785]

33. anteisoheptadecanoyl-Phosphatidylglycerophosphate phosphohydrolase, EC 3.1.3.27
   H2O + Dianteisoheptadecanoylphosphatidylglycerophosphate => Phosphate + H+ + Dianteisoheptadecanoylphosphatidylglycerol  (cytosol)

34. anteisoheptadecanoyl-cardiolipin synthase
   2 Dianteisoheptadecanoylphosphatidylglycerol <=> Glycerol + Anteisoheptadecanoylcardiolipin (B. subtilis)  (cytosol)
   Genes: SJA_RS03425

35. stearoyl-cardiolipin synthase
   2 Phosphatidylglycerol dioctadecanoyl <=> Glycerol + Stearoylcardiolipin (B. subtilis)  (cytosol)
   Genes: SJA_RS03425

36. isoheptadecanoyl-cardiolipin synthase
   2 Diisoheptadecanoylphosphatidylglycerol <=> Glycerol + Isoheptadecanoylcardiolipin (B. subtilis)  (cytosol)
   Genes: SJA_RS03425

37. myristoyl-cardiolipin synthase
   2 Phosphatidylglycerol ditetradecanoyl <=> Glycerol + Myristoylcardiolipin (B. subtilis)  (cytosol)
   Genes: SJA_RS03425

38. isohexadecanoyl-cardiolipin synthase
   2 Diisohexadecanoylphosphatidylglycerol <=> Glycerol + Isohexadecanoylcardiolipin (B. subtilis)  (cytosol)
   Genes: SJA_RS03425

39. isopentadecanoyl-cardiolipin synthase
   2 Diisopentadecanoylphosphatidylglycerol <=> Glycerol + Isopentadecanoylcardiolipin (B. subtilis)  (cytosol)
   Genes: SJA_RS03425

40. palmitoyl-cardiolipin synthase
   2 Phosphatidylglycerol dihexadecanoyl <=> Glycerol + Palmitoylcardiolipin (B. subtilis)  (cytosol)
   Genes: SJA_RS03425

41. isotetradecanoyl-cardiolipin synthase
   2 Diisotetradecanoylphosphatidylglycerol <=> Glycerol + Isotetradecanoylcardiolipin (B. subtilis)  (cytosol)
   Genes: SJA_RS03425

42. anteisopentadecanoyl-cardiolipin synthase
   2 Dianteisopentadecanoylphosphatidylglycerol <=> Glycerol + Anteisopentadecanoylcardiolipin (B. subtilis)  (cytosol)
   Genes: SJA_RS03425

43. anteisoheptadecanoyl-glycerol-3-phosphate O-acyltransferase, EC 2.3.1.15
   Glycerol-3-phosphate + fa12coa => CoA + 1-anteisoheptadecanoyl-sn-glycerol 3-phosphate  (cytosol)
   Genes: plsX [SJA_RS15280] and plsY [SJA_RS08155]

44. 12-methyl-tetra-decanoyl-ACP:[acyl-carrier-protein] transferase, EC 2.3.1.0
   CoA + 2 H+ + 12-methyl-tetra-decanoyl-ACP <=> fa4coa + ACP  (cytosol)
   Genes: fabD [SJA_RS07570]

45. anteisopentadecanoyl-glycerol-3-phosphate O-acyltransferase, EC 2.3.1.15
   Glycerol-3-phosphate + fa4coa => CoA + 1-anteisopentadecanoyl-sn-glycerol 3-phosphate  (cytosol)
   Genes: plsY [SJA_RS08155] and plsX [SJA_RS15280]

46. anteisopentadecanoyl-1-acylglycerol-3-phosphate O-acyltransferase, EC 2.3.1.51
   fa4coa + 1-anteisopentadecanoyl-sn-glycerol 3-phosphate => CoA + H+ + 1,2-dianteisopentadecanoyl-sn-glycerol 3-phosphate  (cytosol)
   Genes: SJA_RS09715 and SJA_RS10790 and SJA_RS00605

47. anteisopentadecanoyl-phosphatidate cytidylyltransferase, EC 2.7.7.41
   CTP + 1,2-dianteisopentadecanoyl-sn-glycerol 3-phosphate <=> PPi + H+ + CDP-1,2-dianteisopentadecanoylglycerol  (cytosol)
   Genes: SJA_RS11440 and SJA_RS15180

48. anteisopentadecanoyl-CDPdiacylglycerol-serine O-phosphatidyltransferase, EC 2.7.8.8
   L-Serine + CDP-1,2-dianteisopentadecanoylglycerol => CMP + 2 H+ + Dianteisopentadecanoylphosphatidylserine  (cytosol)
   Genes: SJA_RS11475

49. anteisopentadecanoyl-phosphatidylserine decarboxylase, EC 4.1.1.65
   2 H+ + Dianteisopentadecanoylphosphatidylserine <=> CO2 + Dianteisopentadecanoylphosphatidylethanolamine  (cytosol)
   Genes: SJA_RS11480

50. anteisopentadecanoyl-CDPdiacylglycerol:sn-glycerol-3-phosphate 3-phosphatidyltransferase, EC 2.7.8.5
   Glycerol-3-phosphate + CDP-1,2-dianteisopentadecanoylglycerol <=> CMP + Dianteisopentadecanoylphosphatidylglycerophosphate  (cytosol)
   Genes: pgsA [SJA_RS10785]

51. 12-methyl-tridecanoyl-ACP:[acyl-carrier-protein] transferase, EC 2.3.1.0
   CoA + 2 H+ + 12-methyl-tridecanoyl-ACP <=> fa1coa + ACP  (cytosol)
   Genes: fabD [SJA_RS07570]

52. isotetradecanoyl-1-acylglycerol-3-phosphate O-acyltransferase, EC 2.3.1.51
   fa1coa + 1-isotetradecanoyl-sn-glycerol 3-phosphate => CoA + H+ + 1,2-diisotetradecanoyl-sn-glycerol 3-phosphate  (cytosol)
   Genes: SJA_RS09715 and SJA_RS10790 and SJA_RS00605

53. isotetradecanoyl-phosphatidate cytidylyltransferase, EC 2.7.7.41
   CTP + 1,2-diisotetradecanoyl-sn-glycerol 3-phosphate <=> PPi + H+ + CDP-1,2-diisotetradecanoylglycerol  (cytosol)
   Genes: SJA_RS11440 and SJA_RS15180

54. isotetradecanoyl-CDPdiacylglycerol-serine O-phosphatidyltransferase, EC 2.7.8.8
   L-Serine + CDP-1,2-diisotetradecanoylglycerol => CMP + 2 H+ + Diisotetradecanoylphosphatidylserine  (cytosol)
   Genes: SJA_RS11475

55. isotetradecanoyl-phosphatidylserine decarboxylase, EC 4.1.1.65
   2 H+ + Diisotetradecanoylphosphatidylserine <=> CO2 + Diisotetradecanoylphosphatidylethanolamine  (cytosol)
   Genes: SJA_RS11480

56. isotetradecanoyl-CDPdiacylglycerol:sn-glycerol-3-phosphate 3-phosphatidyltransferase, EC 2.7.8.5
   Glycerol-3-phosphate + CDP-1,2-diisotetradecanoylglycerol <=> CMP + Diisotetradecanoylphosphatidylglycerophosphate  (cytosol)
   Genes: pgsA [SJA_RS10785]

57. isotetradecanoyl-glycerol-3-phosphate O-acyltransferase, EC 2.3.1.15
   Glycerol-3-phosphate + fa1coa => CoA + 1-isotetradecanoyl-sn-glycerol 3-phosphate  (cytosol)
   Genes: plsY [SJA_RS08155] and plsX [SJA_RS15280]

58. 15-methyl-hexa-decanoyl-ACP:[acyl-carrier-protein] transferase, EC 2.3.1.0
   CoA + 2 H+ + 15-methyl-hexa-decanoyl-ACP <=> fa11coa + ACP  (cytosol)
   Genes: fabD [SJA_RS07570]

59. isoheptadecanoyl-glycerol-3-phosphate O-acyltransferase, EC 2.3.1.15
   Glycerol-3-phosphate + fa11coa => CoA + 1-isoheptadecanoyl-sn-glycerol 3-phosphate  (cytosol)
   Genes: plsY [SJA_RS08155] and plsX [SJA_RS15280]

60. isoheptadecanoyl-1-acylglycerol-3-phosphate O-acyltransferase, EC 2.3.1.51
   fa11coa + 1-isoheptadecanoyl-sn-glycerol 3-phosphate => CoA + H+ + 1,2-diisoheptadecanoyl-sn-glycerol 3-phosphate  (cytosol)
   Genes: SJA_RS09715 and SJA_RS10790 and SJA_RS00605

61. isoheptadecanoyl-phosphatidate cytidylyltransferase, EC 2.7.7.41
   CTP + 1,2-diisoheptadecanoyl-sn-glycerol 3-phosphate <=> PPi + H+ + CDP-1,2-diisoheptadecanoylglycerol  (cytosol)
   Genes: SJA_RS11440 and SJA_RS15180

62. isoheptadecanoyl-CDPdiacylglycerol-serine O-phosphatidyltransferase, EC 2.7.8.8
   L-Serine + CDP-1,2-diisoheptadecanoylglycerol => CMP + 2 H+ + Diisoheptadecanoylphosphatidylserine  (cytosol)
   Genes: SJA_RS11475

63. isoheptadecanoyl-phosphatidylserine decarboxylase, EC 4.1.1.65
   2 H+ + Diisoheptadecanoylphosphatidylserine <=> CO2 + Diisoheptadecanoylphosphatidylethanolamine  (cytosol)
   Genes: SJA_RS11480

64. isoheptadecanoyl-CDPdiacylglycerol:sn-glycerol-3-phosphate 3-phosphatidyltransferase, EC 2.7.8.5
   Glycerol-3-phosphate + CDP-1,2-diisoheptadecanoylglycerol <=> CMP + Diisoheptadecanoylphosphatidylglycerophosphate  (cytosol)
   Genes: pgsA [SJA_RS10785]

65. isoheptadecanoyl-Phosphatidylglycerophosphate phosphohydrolase, EC 3.1.3.27
   H2O + Diisoheptadecanoylphosphatidylglycerophosphate => Phosphate + H+ + Diisoheptadecanoylphosphatidylglycerol  (cytosol)

66. 3-methylbutanoyl-CoA:[acyl-carrier-protein] transferase, EC 2.3.1.0
   Isovaleryl-CoA + ACP <=> CoA + H+ + isovaleryl-ACP  (cytosol)
   Genes: fabD [SJA_RS07570]

67. 3-methylbutanoyl-ACP:malonyl-[acyl-carrier-protein] C-acyltransferase (decarboxylating), EC 2.3.1.0
   Malonyl-acyl-carrierprotein- + isovaleryl-ACP => CO2 + ACP + 5-methyl-3-oxo-hexanoyl-ACP  (cytosol)
   Genes: fabF [SJA_RS07590] and SJA_RS15285

68. 5-methyl-3-oxo-hexanoyl-ACP:NADP+ oxidoreductase, EC 1.1.1.0
   NADPH + H+ + 5-methyl-3-oxo-hexanoyl-ACP <=> NADP + 5-methyl-3-hydroxy-hexanoyl-ACP  (cytosol)
   Genes: SJA_RS12810 and SJA_RS14990 and SJA_RS18505 and SJA_RS19120 and SJA_RS18525 and SJA_RS01265 and SJA_RS06415 and SJA_RS01895 and SJA_RS18555 and SJA_RS19165 and fabG [SJA_RS07580] and SJA_RS06625 and SJA_RS19355 and SJA_RS19150 and SJA_RS01815 and linX [SJA_RS08800] and SJA_RS12815 and SJA_RS18710 and SJA_RS18665 and SJA_RS01855 and SJA_RS08895 and SJA_RS06595 and SJA_RS19365 and SJA_RS18065

69. 5-methyl-3-hydroxy-hexanoyl-ACP hydro-lyase, EC 4.2.1.0
   5-methyl-3-hydroxy-hexanoyl-ACP => H2O + 5-methyl-trans-hex-2-enoyl-ACP  (cytosol)

70. 5-methyl-trans-hex-2-enoyl-ACP:NAD+ oxidoreductase (A-specific), EC 1.3.1.0
   NADH + H+ + 5-methyl-trans-hex-2-enoyl-ACP => NAD + 5-methyl-hexanoyl-ACP  (cytosol)
   Genes: fabI [SJA_RS00850]

71. 5-methyl-hexanoyl-ACP:malonyl-[acyl-carrier-protein] C-acyltransferase (decarboxylating), EC 2.3.1.0
   Malonyl-acyl-carrierprotein- + 5-methyl-hexanoyl-ACP => CO2 + ACP + 7-methyl-3-oxo-octanoyl-ACP  (cytosol)
   Genes: fabF [SJA_RS07590] and SJA_RS15285

72. 7-methyl-3-oxo-octanoyl-ACP:NADP+ oxidoreductase, EC 1.1.1.0
   NADPH + H+ + 7-methyl-3-oxo-octanoyl-ACP <=> NADP + 7-methyl-3-hydroxy-octanoyl-ACP  (cytosol)
   Genes: SJA_RS12810 and SJA_RS14990 and SJA_RS18505 and SJA_RS19120 and SJA_RS18525 and SJA_RS01265 and SJA_RS06415 and SJA_RS01895 and SJA_RS18555 and SJA_RS19165 and fabG [SJA_RS07580] and SJA_RS06625 and SJA_RS19355 and SJA_RS19150 and SJA_RS01815 and linX [SJA_RS08800] and SJA_RS12815 and SJA_RS18710 and SJA_RS18665 and SJA_RS01855 and SJA_RS08895 and SJA_RS06595 and SJA_RS19365 and SJA_RS18065

73. 7-methyl-3-hydroxy-octanoyl-ACP hydro-lyase, EC 4.2.1.0
   7-methyl-3-hydroxy-octanoyl-ACP => H2O + 7-methyl-trans-oct-2-enoyl-ACP  (cytosol)

74. 7-methyl-trans-oct-2-enoyl-ACP:NAD+ oxidoreductase (A-specific), EC 1.3.1.0
   NADH + H+ + 7-methyl-trans-oct-2-enoyl-ACP => NAD + 7-methyl-octanoyl-ACP  (cytosol)
   Genes: fabI [SJA_RS00850]

75. 7-methyl-octanoyl-ACP:malonyl-[acyl-carrier-protein] C-acyltransferase (decarboxylating), EC 2.3.1.0
   Malonyl-acyl-carrierprotein- + 7-methyl-octanoyl-ACP => CO2 + ACP + 9-methyl-3-oxo-decanoyl-ACP  (cytosol)
   Genes: fabF [SJA_RS07590] and SJA_RS15285

76. 9-methyl-3-oxo-decanoyl-ACP:NADP+ oxidoreductase, EC 1.1.1.0
   NADPH + H+ + 9-methyl-3-oxo-decanoyl-ACP <=> NADP + 9-methyl-3-hydroxy-decanoyl-ACP  (cytosol)
   Genes: SJA_RS12810 and SJA_RS14990 and SJA_RS18505 and SJA_RS19120 and SJA_RS18525 and SJA_RS06415 and SJA_RS01265 and SJA_RS01895 and SJA_RS18555 and SJA_RS19165 and fabG [SJA_RS07580] and SJA_RS06625 and SJA_RS19355 and SJA_RS19150 and SJA_RS01815 and linX [SJA_RS08800] and SJA_RS12815 and SJA_RS18710 and SJA_RS18665 and SJA_RS08895 and SJA_RS01855 and SJA_RS06595 and SJA_RS19365 and SJA_RS18065

77. 9-methyl-3-hydroxy-decanoyl-ACP hydro-lyase, EC 4.2.1.0
   9-methyl-3-hydroxy-decanoyl-ACP => H2O + 9-methyl-trans-dec-2-enoyl-ACP  (cytosol)

78. 9-methyl-trans-dec-2-enoyl-ACP:NAD+ oxidoreductase (A-specific), EC 1.3.1.0
   NADH + H+ + 9-methyl-trans-dec-2-enoyl-ACP => NAD + 9-methyl-decanoyl-ACP  (cytosol)
   Genes: fabI [SJA_RS00850]

79. 9-methyl-decanoyl-ACP:malonyl-[acyl-carrier-protein] C-acyltransferase (decarboxylating), EC 2.3.1.0
   Malonyl-acyl-carrierprotein- + 9-methyl-decanoyl-ACP => CO2 + ACP + 11-methyl-3-oxo-dodecanoyl-ACP  (cytosol)
   Genes: fabF [SJA_RS07590] and SJA_RS15285

80. 11-methyl-3-oxo-dodecanoyl-ACP:NADP+ oxidoreductase, EC 1.1.1.0
   NADPH + H+ + 11-methyl-3-oxo-dodecanoyl-ACP <=> NADP + 11-methyl-3-hydroxy-dodecanoyl-ACP  (cytosol)
   Genes: SJA_RS12810 and SJA_RS14990 and SJA_RS18505 and SJA_RS19120 and SJA_RS18525 and SJA_RS01265 and SJA_RS06415 and SJA_RS01895 and SJA_RS18555 and SJA_RS19165 and fabG [SJA_RS07580] and SJA_RS06625 and SJA_RS19355 and SJA_RS19150 and SJA_RS01815 and linX [SJA_RS08800] and SJA_RS12815 and SJA_RS18710 and SJA_RS18665 and SJA_RS01855 and SJA_RS08895 and SJA_RS06595 and SJA_RS19365 and SJA_RS18065

81. 11-methyl-3-hydroxy-dodecanoyl-ACP hydro-lyase, EC 4.2.1.0
   11-methyl-3-hydroxy-dodecanoyl-ACP => H2O + 11-methyl-trans-dodec-2-enoyl-ACP  (cytosol)

82. 11-methyl-trans-dodec-2-enoyl-ACP:NAD+ oxidoreductase (A-specific), EC 1.3.1.0
   NADH + H+ + 11-methyl-trans-dodec-2-enoyl-ACP => NAD + 11-methyl-dodecanoyl-ACP  (cytosol)
   Genes: fabI [SJA_RS00850]

83. 11-methyl-dodecanoyl-ACP:malonyl-[acyl-carrier-protein] C-acyltransferase (decarboxylating), EC 2.3.1.0
   Malonyl-acyl-carrierprotein- + 11-methyl-dodecanoyl-ACP => CO2 + ACP + 13-methyl-3-oxo-tetra-decanoyl-ACP  (cytosol)
   Genes: fabF [SJA_RS07590] and SJA_RS15285

84. 13-methyl-3-oxo-tetra-decanoyl-ACP:NADP+ oxidoreductase, EC 1.1.1.0
   NADPH + H+ + 13-methyl-3-oxo-tetra-decanoyl-ACP <=> NADP + 13-methyl-3-hydroxy-tetra-decanoyl-ACP  (cytosol)
   Genes: SJA_RS12810 and SJA_RS14990 and SJA_RS18505 and SJA_RS19120 and SJA_RS01265 and SJA_RS18525 and SJA_RS06415 and SJA_RS01895 and SJA_RS18555 and SJA_RS19165 and fabG [SJA_RS07580] and SJA_RS06625 and SJA_RS19355 and SJA_RS19150 and SJA_RS01815 and linX [SJA_RS08800] and SJA_RS12815 and SJA_RS18710 and SJA_RS18665 and SJA_RS08895 and SJA_RS01855 and SJA_RS06595 and SJA_RS19365 and SJA_RS18065

85. 13-methyl-3-hydroxy-tetra-decanoyl-ACP hydro-lyase, EC 4.2.1.0
   13-methyl-3-hydroxy-tetra-decanoyl-ACP => H2O + 13-methyl-trans-tetra-dec-2-enoyl-ACP  (cytosol)

86. 13-methyl-trans-tetra-dec-2-enoyl-ACP:NAD+ oxidoreductase (A-specific), EC 1.3.1.0
   NADH + H+ + 13-methyl-trans-tetra-dec-2-enoyl-ACP => NAD + 13-methyl-tetra-decanoyl-ACP  (cytosol)
   Genes: fabI [SJA_RS00850]

87. 13-methyl-tetra-decanoyl-ACP:malonyl-[acyl-carrier-protein] C-acyltransferase (decarboxylating), EC 2.3.1.0
   Malonyl-acyl-carrierprotein- + 13-methyl-tetra-decanoyl-ACP => CO2 + ACP + 15-methyl-3-oxo-hexa-decanoyl-ACP  (cytosol)
   Genes: fabF [SJA_RS07590] and SJA_RS15285

88. 15-methyl-3-oxo-hexa-decanoyl-ACP:NADP+ oxidoreductase, EC 1.1.1.0
   NADPH + H+ + 15-methyl-3-oxo-hexa-decanoyl-ACP <=> NADP + 15-methyl-3-hydroxy-hexa-decanoyl-ACP  (cytosol)
   Genes: SJA_RS12810 and SJA_RS14990 and SJA_RS18505 and SJA_RS19120 and SJA_RS18525 and SJA_RS01265 and SJA_RS06415 and SJA_RS01895 and SJA_RS18555 and SJA_RS19165 and fabG [SJA_RS07580] and SJA_RS06625 and SJA_RS19355 and SJA_RS19150 and SJA_RS01815 and linX [SJA_RS08800] and SJA_RS12815 and SJA_RS18710 and SJA_RS18665 and SJA_RS08895 and SJA_RS01855 and SJA_RS06595 and SJA_RS19365 and SJA_RS18065

89. 15-methyl-3-hydroxy-hexa-decanoyl-ACP hydro-lyase, EC 4.2.1.0
   15-methyl-3-hydroxy-hexa-decanoyl-ACP => H2O + 15-methyl-trans-hexa-dec-2-enoyl-ACP  (cytosol)

90. 15-methyl-trans-hexa-dec-2-enoyl-ACP:NAD+ oxidoreductase (A-specific), EC 1.3.1.0
   NADH + H+ + 15-methyl-trans-hexa-dec-2-enoyl-ACP => NAD + 15-methyl-hexa-decanoyl-ACP  (cytosol)
   Genes: fabI [SJA_RS00850]

91. 4-methyl-3-oxo-pentanoyl-ACP:NADP+ oxidoreductase, EC 1.1.1.0
   NADPH + H+ + 4-methyl-3-oxo-pentanoyl-ACP <=> NADP + 4-methyl-3-hydroxy-pentanoyl-ACP  (cytosol)
   Genes: SJA_RS12810 and SJA_RS14990 and SJA_RS18505 and SJA_RS19120 and SJA_RS01265 and SJA_RS06415 and SJA_RS18525 and SJA_RS01895 and SJA_RS18555 and SJA_RS19165 and fabG [SJA_RS07580] and SJA_RS06625 and SJA_RS19355 and SJA_RS19150 and SJA_RS01815 and linX [SJA_RS08800] and SJA_RS12815 and SJA_RS18710 and SJA_RS18665 and SJA_RS01855 and SJA_RS08895 and SJA_RS06595 and SJA_RS19365 and SJA_RS18065

92. 4-methyl-3-oxo-hexanoyl-ACP:NADP+ oxidoreductase, EC 1.1.1.0
   NADPH + H+ + 4-methyl-3-oxo-hexanoyl-ACP <=> NADP + 4-methyl-3-hydroxy-hexanoyl-ACP  (cytosol)
   Genes: SJA_RS12810 and SJA_RS14990 and SJA_RS18505 and SJA_RS19120 and SJA_RS18525 and SJA_RS06415 and SJA_RS01265 and SJA_RS01895 and SJA_RS18555 and SJA_RS19165 and fabG [SJA_RS07580] and SJA_RS06625 and SJA_RS19355 and SJA_RS19150 and SJA_RS01815 and linX [SJA_RS08800] and SJA_RS12815 and SJA_RS18710 and SJA_RS18665 and SJA_RS08895 and SJA_RS01855 and SJA_RS06595 and SJA_RS19365 and SJA_RS18065

93. 4-methyl-3-hydroxy-hexanoyl-ACP hydro-lyase, EC 4.2.1.0
   4-methyl-3-hydroxy-hexanoyl-ACP => H2O + 4-methyl-trans-hex-2-enoyl-ACP  (cytosol)

94. 4-methyl-trans-hex-2-enoyl-ACP:NAD+ oxidoreductase (A-specific), EC 1.3.1.0
   NADH + H+ + 4-methyl-trans-hex-2-enoyl-ACP => NAD + 4-methyl-hexanoyl-ACP  (cytosol)
   Genes: fabI [SJA_RS00850]

95. 4-methyl-hexanoyl-ACP:malonyl-[acyl-carrier-protein] C-acyltransferase (decarboxylating), EC 2.3.1.0
   Malonyl-acyl-carrierprotein- + 4-methyl-hexanoyl-ACP => CO2 + ACP + 6-methyl-3-oxo-octanoyl-ACP  (cytosol)
   Genes: fabF [SJA_RS07590] and SJA_RS15285

96. 6-methyl-3-oxo-octanoyl-ACP:NADP+ oxidoreductase, EC 1.1.1.0
   NADPH + H+ + 6-methyl-3-oxo-octanoyl-ACP <=> NADP + 6-methyl-3-hydroxy-octanoyl-ACP  (cytosol)
   Genes: SJA_RS12810 and SJA_RS14990 and SJA_RS18505 and SJA_RS19120 and SJA_RS18525 and SJA_RS01265 and SJA_RS06415 and SJA_RS01895 and SJA_RS18555 and SJA_RS19165 and fabG [SJA_RS07580] and SJA_RS06625 and SJA_RS19355 and SJA_RS19150 and SJA_RS01815 and linX [SJA_RS08800] and SJA_RS12815 and SJA_RS18710 and SJA_RS18665 and SJA_RS08895 and SJA_RS01855 and SJA_RS06595 and SJA_RS19365 and SJA_RS18065

97. 6-methyl-3-hydroxy-octanoyl-ACP hydro-lyase, EC 4.2.1.0
   6-methyl-3-hydroxy-octanoyl-ACP => H2O + 6-methyl-trans-oct-2-enoyl-ACP  (cytosol)

98. 6-methyl-trans-oct-2-enoyl-ACP:NAD+ oxidoreductase (A-specific), EC 1.3.1.0
   NADH + H+ + 6-methyl-trans-oct-2-enoyl-ACP => NAD + 6-methyl-octanoyl-ACP  (cytosol)
   Genes: fabI [SJA_RS00850]